Cardiolipin Biosynthesis CL(i-13:0/i-14:0/i-17:0/i-21:0) (SMP0057752, PW058677)

Organism: Homo sapiens
Category: Metabolite Pathway / Disease

Summary
Cardiolipin (CL) is an important component of the inner mitochondrial membrane where it constitutes about 20% of the total lipid composition. It is essential for the optimal function of numerous enzymes that are involved in mitochondrial energy metabolism. (Wikipedia) Cardiolipin biosynthesis occurs mainly in the mitochondria, but there also exists an alternative synthesis route for CDP-diacylglycerol that takes place in the endoplasmic reticulum. This second route may supplement this pathway. All membrane-localized enzymes are coloured dark green in the image. First, dihydroxyacetone phosphate (or glycerone phosphate) from glycolysis is used by the cytosolic enzyme glycerol-3-phosphate dehydrogenase [NAD(+)] to synthesize sn-glycerol 3-phosphate. Second, the mitochondrial outer membrane enzyme glycerol-3-phosphate acyltransferase esterifies an acyl-group to the sn-1 position of sn-glycerol 3-phosphate to form 1-acyl-sn-glycerol 3-phosphate (lysophosphatidic acid or LPA). Third, the enzyme 1-acyl-sn-glycerol-3-phosphate acyltransferase converts LPA into phosphatidic acid (PA or 1,2-diacyl-sn-glycerol 3-phosphate) by esterifying an acyl-group to the sn-2 position of the glycerol backbone. PA is then transferred to the inner mitochondrial membrane to continue cardiolipin synthesis. Fourth, magnesium-dependent phosphatidate cytidylyltransferase catalyzes the conversion of PA into CDP-diacylglycerol. Fifth, CDP-diacylglycerol--glycerol-3-phosphate 3-phosphatidyltransferase synthesizes phosphatidylglycerophosphate (PGP). Sixth, phosphatidylglycerophosphatase and protein-tyrosine phosphatase dephosphorylates PGP to form phosphatidylglycerol (PG). Last, cardiolipin synthase catalyzes the synthesis of cardiolipin by transferring a phosphatidyl group from a second CDP-diacylglycerol to PG. It requires a divalent metal cation cofactor. Newly synthesized cardiolipins undergo remodeling, a process carried out by the enzyme tafazzin. A mutated tafazzin gene disrupts this post-synthetic remodeling and causes Barth syndrome (BTHS), an X-linked human disease (PMID: 16973164). BTHS patients seem to lack acyl specificity and consequently, many potential cardiolipin species can exist (PMID: 16226238).

Reactions
1. NADH + Dihydroxyacetone phosphate + Hydrogen Ion => NAD + Glycerol 3-phosphate; catalyst: Glycerol-3-phosphate dehydrogenase [NAD(+)], cytoplasmic (GPD1)
2. Isotridecanoyl-CoA + Glycerol 3-phosphate => Coenzyme A + LPA(i-13:0/0:0); catalyst: Glycerol-3-phosphate acyltransferase 1, mitochondrial (GPAM)
3. LPA(i-13:0/0:0) + Isotetradecanoyl-CoA => Coenzyme A + PA(i-13:0/i-14:0); catalyst: 1-acyl-sn-glycerol-3-phosphate acyltransferase epsilon (AGPAT5)
4. Cytidine triphosphate + PA(i-13:0/i-14:0) => CDP-DG(i-13:0/i-14:0) + Pyrophosphate; catalyst: Phosphatidate cytidylyltransferase 2 (CDS2); EC 2.7.7.41
5. CDP-DG(i-13:0/i-14:0) + Glycerol 3-phosphate => Cytidine monophosphate + PGP(i-13:0/i-14:0); catalyst: CDP-diacylglycerol--glycerol-3-phosphate 3-phosphatidyltransferase, mitochondrial (PGS1); EC 2.7.8.5
6. Water + PGP(i-13:0/i-14:0) => Phosphate + PG(i-13:0/i-14:0); catalyst: Phosphatidylglycerophosphatase and protein-tyrosine phosphatase 1 (PTPMT1)
7. CDP-DG(i-17:0/i-21:0) + PG(i-13:0/i-14:0) => Cytidine monophosphate + CL(i-13:0/i-14:0/i-17:0/i-21:0); catalyst: Cardiolipin synthase (CRLS1)

Linked pathways
Glycolysis via Dihydroxyacetone phosphate

Proteins
Phosphatidate cytidylyltransferase 2 (CDS2, O95674); Cardiolipin synthase (CRLS1, Q9UJA2); CDP-diacylglycerol--glycerol-3-phosphate 3-phosphatidyltransferase, mitochondrial (PGS1, Q32NB8); Glycerol-3-phosphate acyltransferase 1, mitochondrial (GPAM, Q9HCL2); Glycerol-3-phosphate dehydrogenase [NAD(+)], cytoplasmic (GPD1, P21695); Phosphatidylglycerophosphatase and protein-tyrosine phosphatase 1 (PTPMT1, Q8WUK0); 1-acyl-sn-glycerol-3-phosphate acyltransferase epsilon (AGPAT5, Q9NUQ2)

Metabolites
CDP-DG(i-13:0/i-14:0); CDP-DG(i-17:0/i-21:0); CL(i-13:0/i-14:0/i-17:0/i-21:0); Coenzyme A; Cytidine monophosphate; Cytidine triphosphate; Dihydroxyacetone phosphate; Glycerol 3-phosphate; Hydrogen Ion; Isotetradecanoyl-CoA; Isotridecanoyl-CoA; LPA(i-13:0/0:0); NAD; NADH; PA(i-13:0/i-14:0); PG(i-13:0/i-14:0); PGP(i-13:0/i-14:0); Phosphate; Pyrophosphate; Water

References
PMID 16678169, PMID 21173190, PMID 22409430, PMID 18238778, PMID 16460752, PMID 24549054, PMID 7772607, PMID 14702039, PMID 17974005